One subsystem of GCF_022693575.1 (pascalaldo/bigg_models_data), a genome-scale metabolic model of an organism or community that the file does not name: 8 reactions and 6 genes.
The model file names no subsystems; reactions are grouped by the subsystem or pathway that their identifiers have in BiGG, VMH, KEGG or MetaCyc, so a group may be only a fragment of its pathway.

reaction | equation | compartment | EC | gene rule | PMID
Beta glucosidase  cellobiose | Cellobiose + H2O => 2 D-Glucose | extracellular space | 3.2.1.21, 3.2.1.74 | CLOINNGCF_022693575_08885 or CLOINNGCF_022693575_10025 | -
Beta glucosidase  methyl alpha D glucoside | H2O + Alpha Methyl D glucoside => D-Glucose + Methanol | extracellular space | 3.2.1.21 | CLOINNGCF_022693575_10025 | -
Beta glucosidase | H2O + Beta Methylglucoside => D-Glucose + Methanol | extracellular space | 3.2.1.21 | CLOINNGCF_022693575_10025 | -
Glyoxalate carboligase | 2 Glyoxylate + H+ => 2 Hydroxy 3 oxopropanoate + CO2 | cytosol | 4.1.1.47 | - | -
2 hydroxy 3 oxopropionate reductase  NAD | (R)-Glycerate + Nicotinamide adenine dinucleotide <=> 2 Hydroxy 3 oxopropanoate + H+ + Nicotinamide adenine dinucleotide - reduced | cytosol | 1.1.1.60 | CLOINNGCF_022693575_06810 | -
Inositol catabolic reactions  lumped | 2-Inosose + ATP => ADP + Dihydroxyacetone phosphate + 2 H+ + Malonate semialdehyde | cytosol | - | CLOINNGCF_022693575_10120 | -
B phosphoglucomutase | Beta D glucose 6 phosphate <=> Beta D Glucose 1 phosphate | cytosol | 5.4.2.6 | CLOINNGCF_022693575_09990 | -
Salicin 6 phosphate glucohydrolase | H2O + Salicin 6-phosphate => 2 Hydroxymethyl phenol + D-Glucose 6-phosphate | cytosol | 3.2.1.86 | CLOINNGCF_022693575_05240 or CLOINNGCF_022693575_10025 or (CLOINNGCF_022693575_05240 and CLOINNGCF_022693575_10025) | -

Subsystem: Carbohydrates and related molecules